762967.3 (emmamglass/ProbioticsAndWomensHealth): Pentose phosphate pathway
Organism: Sutterella parvirubra YIT 11816
10 reactions and 10 genes.
The model file names no subsystems; reactions are grouped by the subsystem or pathway that their identifiers have in BiGG, VMH, KEGG or MetaCyc, so a group may be only a fragment of its pathway.
Identifiers like sutt:SUTMEG_20070 are KEGG genes, often of other species, which seem to stand in for this genome's matching genes.

1. 2-amino-2-deoxy-D-gluconate ammonia-lyase (rxn32706_c), EC 4.3.1.9
   Glucosaminate → 2-keto-3-deoxygluconate + NH3  (cytosol)
   Genes: sutt:SUTMEG_20070

2. ATP:2-dehydro-3-deoxy-D-gluconate 6-phosphotransferase (rxn15220_c), EC 2.7.1.45
   ATP + 2-keto-3-deoxygluconate ⇌ 2-Dehydro-3-deoxy-D-galactonate 6-phosphate + ADP + H+  (cytosol)
   Genes: llp:GH975_03455

3. Phosphoglucomutase (rxn34262_c), EC 5.4.2.2, 5.4.2.7
   Ribose 1-phosphate ⇌ alpha-D-Ribose 5-phosphate  (cytosol)
   Genes: sutk:FG381_07145 or salx:SALLE_v1c03860

4. Transketolase (rxn34273_c), EC 2.2.1.1
   alpha-D-Ribose 5-phosphate + D-Xylulose5-phosphate ⇌ Sedoheptulose7-phosphate + Glyceraldehyde3-phosphate  (cytosol)
   Genes: sutt:SUTMEG_04420

5. D-Fructose 6-phosphate:D-glyceraldehyde-3-phosphate glycolaldehyde transferase (rxn27536_c), EC 2.2.1.1
   D-Xylulose5-phosphate + D-Erythrose4-phosphate ⇌ 6-O-phosphonato-beta-D-fructofuranose + Glyceraldehyde3-phosphate  (cytosol)
   Genes: sutt:SUTMEG_04420

6. Ribokinase (rxn33469_c), EC 2.7.1.15
   ATP + D-Ribose ⇌ ADP + H+ + ribose-5-phosphate  (cytosol)
   Genes: sutt:SUTMEG_09420

7. 5-phosphoribose isomerase (rxn38284_c), EC 5.3.1.6
   ribose-5-phosphate ⇌ D-Ribulose5-phosphate  (cytosol)
   Genes: sutt:SUTMEG_05400 or pcay:FRD00_24375

8. Erythrose-4-Phosphate Epimerase (rxn28146_c), EC 5.1.3.1
   D-Ribulose5-phosphate ⇌ D-Xylulose5-phosphate  (cytosol)
   Genes: sutt:SUTMEG_03460

9. 5-phosphoribose pyrophosphorylase (rxn38273_c), EC 2.7.6.1
   ATP + ribose-5-phosphate ⇌ AMP + H+ + PRPP  (cytosol)
   Genes: sutt:SUTMEG_00990

10. Deoxyribokinase (rxn01987_c), EC 2.7.1.15
   deoxyribose-5-phosphate + ADP + H+ ⇌ Thyminose + ATP  (cytosol)
   Genes: sutt:SUTMEG_09420